Reactions with no subsystem in Aspergillus fumigatus (part 5 of 7)
Subsystem of Model Exported from COBRA Toolbox (Chao-NNU/Pan-genome-sacle-metabolic-model-of-Aspergillus), a genome-scale metabolic model of Aspergillus fumigatus. It holds 1201 reactions and 525 genes.

reaction | equation | compartment | EC | gene rule | PMID
UF01426_C: ATP:dAMP phosphotransferase (2.7.4.3|2.7.4.11) | ATP(4-) + dAMP(2-) -> ADP(3-) + dADP(3-) | cytosol | 2.7.4.3, 2.7.4.11 | KAH1990925.1 or KAH1993112.1 | -
UF02152_C: ATP diphosphate-lyase (cyclizing; 3'.5'-cyclic-AMP-forming) (4.6.1.1) | ATP(4-) -> 3',5'-cyclic AMP(1-) + diphosphate(3-) | cytosol | 4.6.1.1 | KAH1987394.1 | -
UF01700_C: adenosine 3'.5'-phosphate 5'-nucleotidohydrolase (3.1.4.17|3.1.4.53) | 3',5'-cyclic AMP(1-) + H2O -> AMP(2-) + H+ | cytosol | 3.1.4.17, 3.1.4.53 | KAH1995308.1 | -
UF02382_C: Xanthosine-5'-phosphate:ammonia ligase (AMP-forming) (6.3.5.2) | ATP(4-) + ammonium + 5'-xanthylate(2-) -> AMP(2-) + GMP(2-) + 2 H+ + diphosphate(3-) | cytosol | 6.3.5.2 | KAH1989265.1 | -
UF02388_C: acetyl-CoA:carbon-dioxide ligase (ADP-forming) (6.4.1.2) | acetyl-CoA(4-) + ATP(4-) + hydrogencarbonate -> ADP(3-) + H+ + malonyl-CoA(5-) + phosphate | cytosol | 6.4.1.2, 6.3.4.14 | KAH1997061.1 | -
UF01275_C: ATP:D-glucosamine 6-phosphotransferase (2.7.1.1|2.7.1.8) | ATP(4-) + D-glucosamine(1+) -> ADP(3-) + alpha-D-glucosamine 6-phosphate + H+ | cytosol | 2.7.1.1, 2.7.1.8 | KAH1991260.1 | -
UF01332_C: ATP:pyridoxal 5'-phosphotransferase (2.7.1.35) | ATP(4-) + pyridoxaminium(1+) -> ADP(3-) + H+ + pyridoxamine 5'-phosphate(1-) | cytosol | 2.7.1.35 | KAH1993061.1 | -
UF00756_C: Pyridoxamine-5'-phosphate:oxygen oxidoreductase (deaminating) (1.4.3.5) | H2O + dioxygen + pyridoxamine 5'-phosphate(1-) -> hydrogen peroxide + ammonium + pyridoxal 5'-phosphate(2-) | cytosol | 1.4.3.5 | KAH1991287.1 | -
UF01334_C: ATP:pyridoxine 5'-phosphotransferase (2.7.1.35) | ATP(4-) + pyridoxine -> ADP(3-) + H+ + pyridoxine 5'-phosphate(2-) | cytosol | 2.7.1.35 | KAH1993061.1 | -
UF00755_C: Pyridoxine 5-phosphate:oxygen oxidoreductase (1.4.3.5) | dioxygen + pyridoxine 5'-phosphate(2-) -> hydrogen peroxide + pyridoxal 5'-phosphate(2-) | cytosol | 1.4.3.5 | KAH1991287.1 | -
UF01373_C: ATP:D-galactose 1-phosphotransferase (2.7.1.6) | ATP(4-) + D-galactopyranose -> ADP(3-) + alpha-D-galactose 1-phosphate(2-) + H+ | cytosol | 2.7.1.6 | KAH1988560.1 | -
UF01787_C: 5-oxo-L-proline amidohydrolase (ATP-hydrolysing) (3.5.2.9) | 5-oxo-L-prolinate + ATP(4-) + 2 H2O -> ADP(3-) + L-glutamate + H+ + phosphate | cytosol | 3.5.2.9 | KAH1991078.1 | -
UF01827_C: (3.6.1.17|3.6.1.40.5) | P(1),P(4)-bis(5'-adenosyl) tetraphosphate(4-) + H2O -> AMP(2-) + ATP(4-) + 2 H+ | cytosol | 3.6.1.17, 3.6.1.40 | KAH1995223.1 | -
UF01836_C: P1.P4-bis(5'-adenosyl)-tetraphosphate nucleotidebisphosphohydrolase (3.6.1.41) | P(1),P(4)-bis(5'-adenosyl) tetraphosphate(4-) + H2O -> 2 ADP(3-) + 2 H+ | cytosol | 3.6.1.41, 3.6.1.29 | KAH1984254.1 | -
UF01888_C: L-tyrosine carboxy-lyase (tyramine-forming) (4.1.1.25|4.1.1.28) | H+ + L-tyrosine zwitterion -> CO2 + tyraminium(1+) | cytosol | 4.1.1.25, 4.1.1.28 | KAH1992328.1 | -
UF00753_C: Tyramine:oxygen oxidoreductase(deaminating)(flavin-containing) (1.4.3.4|1.4.3.21|1.4.9.2) | H2O + dioxygen + tyraminium(1+) -> (4-hydroxyphenyl)acetaldehyde + hydrogen peroxide + ammonium | cytosol | 1.4.3.4, 1.4.3.21, 1.4.9.2 | KAH1991246.1 or KAH1996176.1 or KAH1996811.1 or KAH1998011.1 | -
UF01890_C: L-phenylalanine carboxy-lyase (phenylethylamine-forming) (4.1.1.28|4.1.1.53) | H+ + L-phenylalanine zwitterion -> CO2 + 2-phenylethanaminium | cytosol | 4.1.1.28, 4.1.1.53 | KAH1992328.1 | -
UF00752_C: Phenethylamine:oxygen oxidoreductase (deaminating) (1.4.3.4|1.4.3.21) | H2O + dioxygen + 2-phenylethanaminium -> hydrogen peroxide + ammonium + phenylacetaldehyde | cytosol | 1.4.3.4, 1.4.3.21 | KAH1991246.1 or KAH1996176.1 or KAH1996811.1 or KAH1998011.1 | -
UF02133_C: L-phenylalanine ammonia-lyase (trans-cinnamate-forming) (4.3.1.24|4.3.1.25) | L-phenylalanine zwitterion -> trans-cinnamate(1-) + ammonium | cytosol | 4.3.1.24, 4.3.1.25 | KAH1997096.1 | -
UF01549_c: acetyl-CoA hydrolase (3.1.2.1) | acetyl-CoA(4-) + H2O -> acetate + coenzyme A(4-) + H+ | cytosol | - | KAH1990555.1 | -
UF01955_c: (S)-3-hydroxy-3-methylglutaryl-CoA acetoacetate-lyase (acetyl-CoA-forming) (4.1.3.4) | (S)-3-hydroxy-3-methylglutaryl-CoA -> acetoacetate + acetyl-CoA(4-) | cytosol | - | KAH1994860.1 or KAH1997383.1 | -
UF01516_c: sterol estarase (3.1.1.13) | ergosterol ester + H2O -> ergosterol + fatty acid | cytosol | - | KAH1994326.1 | -
UF01357_C: ITP:uridine 5'-phosphotransferase (2.7.1.48) | ITP(4-) + uridine -> H+ + IDP(3-) + UMP(2-) | cytosol | 2.7.1.48 | KAH1988996.1 | -
UF01840_C: ITP phosphohydrolase (3.6.1.5) | H2O + ITP(4-) -> H+ + IDP(3-) + phosphate | cytosol | 3.6.1.5 | KAH1996318.1 | -
UF01268_C: ITP:D-glucosamine 6-phosphotransferase (2.7.1.1) | D-glucosamine(1+) + ITP(4-) -> alpha-D-glucosamine 6-phosphate + H+ + IDP(3-) | cytosol | 2.7.1.1 | KAH1991260.1 | -
UF01348_C: dCTP:uridine 5'-phosphotransferase (2.7.1.48) | dCTP(4-) + uridine -> dCDP(3-) + H+ + UMP(2-) | cytosol | 2.7.1.48 | KAH1988996.1 | -
UF01830_C: dUTP nucleotidohydrolase (3.6.1.9|3.6.1.19|3.6.1.23) | dUTP(4-) + H2O -> dUMP(2-) + H+ + diphosphate(3-) | cytosol | 3.6.1.9, 3.6.1.19, 3.6.1.23 | KAH1996175.1 or KAH1989399.1 | -
UF01356_C: dTTP:uridine 5'-phosphotransferase (2.7.1.48) | dTTP(4-) + uridine -> dTDP(3-) + H+ + UMP(2-) | cytosol | 2.7.1.48 | KAH1988996.1 | -
UF01842_C: dTTP nucleotidohydrolase (3.6.1.5) | dTTP(4-) + H2O -> dTDP(3-) + H+ + phosphate | cytosol | 3.6.1.5 | KAH1996318.1 | -
UF01640_C: xanthosine 5'-phosphate phosphohydrolase (3.1.3.5) | H2O + 5'-xanthylate(2-) -> phosphate + xanthosine | cytosol | 3.1.3.5 | KAH1991927.1 | -
UF01959_C: D-ribulose 5-phosphate formate-lyase (L-3.4-dihydroxybutan-2-one 4-phosphate-forming) (4.1.99.12) | D-ribulose 5-phosphate -> (2S)-2-hydroxy-3-oxobutyl phosphate(2-) + formate + H+ | cytosol | 4.1.99.12 | KAH1994029.1 | -
UF01053_C: Tetradecanoyl-[acyl-carrier protein]:malonyl-[acyl-carrier-protein] C-acyltransferase (decarboxylating) (2.3.1.86) | H+ + malonyl-[acp] + tetradecanoyl-[acp] -> 3-oxo-hexadecanoyl-[acp] + holo-[acp] + CO2 | cytosol | 2.3.1.41, 2.3.1.85, 2.3.1.86, 2.3.1.179, 2.3.1.- | KAH1991575.1 | -
UF02228_C: N-Acetyl-D-glucosamine 1-phosphate 1.6-phosphomutase (5.4.2.3) | N-acetyl-D-glucosamine 6-phosphate <-> N-acetyl-alpha-D-glucosamine 1-phosphate(2-) | cytosol | 5.4.2.3 | KAH1992027.1 | -
UF01702_C: sn-Glycero-3-phosphoethanolamine glycerophosphohydrolase (3.1.4.2|3.1.4.46) | sn-glycero-3-phosphoethanolamine zwitterion + H2O -> ethanolaminium(1+) + sn-glycerol 3-phosphate(2-) + H+ | cytosol | 3.1.4.2, 3.1.4.46 | KAH1996376.1 | -
UF01633_C: O-phospho-L-serine phosphohydrolase (3.1.3.3) | H2O + O-phosphonato-L-serine -> phosphate + L-serine zwitterion | cytosol | 3.1.3.3 | KAH1987421.1 | -
UF01223_C: L-Serine:glyoxylate aminotransferase (2.6.1.45) | glyoxylate + L-serine zwitterion -> glycine zwitterion + 3-hydroxypyruvate | cytosol | 2.6.1.45 | KAH1989517.1 | -
UF02130_c: L-serine ammonia-lyase (4.3.1.17|4.3.1.19) | L-serine zwitterion -> ammonium + pyruvate | cytosol | - | KAH1990993.1 | -
UF01339_C: (3.6.1.5) | dATP(4-) + 2 H2O -> dAMP(2-) + 2 H+ + 2 diphosphate(3-) | cytosol | 3.6.1.5 | KAH1996318.1 | -
UF01425_C: adenylate kinase (2.7.4.3) | dAMP(2-) + dATP(4-) -> 2 dADP(3-) | cytosol | 2.7.4.3 | KAH1990925.1 or KAH1993112.1 | -
UF01358_C: dATP:uridine 5'-phosphotransferase (2.7.1.48) | dATP(4-) + uridine -> dADP(3-) + H+ + UMP(2-) | cytosol | 2.7.1.48 | KAH1988996.1 | -
UF01267_C: dATP:D-glucosamine 6-phosphotransferase (2.7.1.1) | dATP(4-) + D-glucosamine(1+) -> dADP(3-) + alpha-D-glucosamine 6-phosphate + H+ | cytosol | 2.7.1.1 | KAH1991260.1 | -
UF00336_C: (S)-lactate:oxygen 2-oxidoreductase (decarboxylating) (1.13.12.4) | (S)-lactate + dioxygen -> acetate + CO2 + H2O | cytosol | 1.13.12.4 | KAH1994532.1 | -
UF00614_C: Coproporphyrinogen:oxygen oxidoreductase(decarboxylating) (1.3.3.3) | coproporphyrinogen III(4-) + 2 H+ + dioxygen -> 2 CO2 + 2 H2O + protoporphyrinogen(2-) | cytosol | 1.3.3.3 | KAH1990920.1 | -
UF00285_C: pyridoxine:oxygen oxidoreductase (deaminating) (1.1.3.12|1.4.3.5) | dioxygen + pyridoxine -> hydrogen peroxide + pyridoxal | cytosol | 1.1.3.12, 1.4.3.5 | KAH1991287.1 | -
UF00287_C: glycolate:oxygen 2-oxidoreductase (1.1.3.15) | glycolate(1-) + dioxygen -> glyoxylate + hydrogen peroxide | cytosol | 1.1.3.15 | KAH1986582.1 or KAH1990811.1 | -
UF00330_C: torulene:oxygen 4'.5'-oxidoreductase (bond-cleaving) (1.13.11.59) | dioxygen + torulene -> 3-methyl-2-butenal + 4'-apo-beta-carotenal | cytosol | 1.13.11.59 | KAH1993552.1 | -
UF00453_C: Hypoxanthine:oxygen oxidoreductase (1.17.3.2) | H2O + hypoxanthine + dioxygen -> hydrogen peroxide + 9H-xanthine | cytosol | 1.17.3.2 | KAH1995825.1 | -
UF00454_C: Xanthine:oxygen oxidoreductase (1.17.3.2) | H2O + dioxygen + 9H-xanthine -> hydrogen peroxide + 2 H+ + Urate C5H4N4O3 | cytosol | 1.17.3.2 | KAH1995825.1 | -
UF00748_C: primary-amine oxidase (1.4.3.21) | trimethylenediaminium(2+) + H2O + dioxygen -> 3-aminopropanal + hydrogen peroxide + H+ + ammonium | cytosol | 1.4.3.21 | KAH1991246.1 or KAH1996176.1 or KAH1996811.1 or KAH1998011.1 | -
UF00754_C: Pyridoxamine:oxygen oxidoreductase (deaminating) (1.4.3.5) | H2O + dioxygen + pyridoxaminium(1+) -> hydrogen peroxide + ammonium + pyridoxal | cytosol | 1.4.3.5 | KAH1991287.1 | -
UF00784_C: spermidine:(acceptor) oxidoreductase (1.5.3.14) | H2O + dioxygen + spermidine(3+) -> trimethylenediaminium(2+) + 4-ammoniobutanal + hydrogen peroxide | cytosol | 1.5.3.14 | KAH1986317.1 | -
UF00785_C: spermidine:oxygen oxidoreductase (spermidine-forming) (1.5.3.16|1.5.3.17) | H2O + dioxygen + spermine(4+) -> 3-aminopropanal + hydrogen peroxide + H+ + spermidine(3+) | cytosol | 1.5.3.16, 1.5.3.17 | KAH1986317.1 | -
UF00314_X: hydrogen-peroxide:hydrogen-peroxide oxidoreductase (1.11.1.6|1.11.1.21) | 2 hydrogen peroxide -> 2 H2O + dioxygen | peroxisome | 1.11.1.6, 1.11.1.21 | KAH1996592.1 | -
UF00621_X: acyl-CoA oxidase (1.3.3.6) | (9Z,12Z)-linoleoyl-CoA + dioxygen -> (2E,9Z,12Z)-linoleoyl-CoA + hydrogen peroxide + 2 H+ | peroxisome | 1.3.3.6 | KAH1994776.1 | -
UF02034_X: enoyl-CoA hydratase (4.2.1.17|4.2.1.74) | (2E,9Z,12Z)-linoleoyl-CoA + H2O -> (R)-3-hydroxy-(9Z,12Z)-Linoleoyl-CoA | peroxisome | 4.2.1.17, 4.2.1.74, 1.1.1.35, 2.3.1.16 | KAH1991138.1 or KAH1991255.1 or KAH1998089.1 or KAH1995846.1 | -
UF00181_X: 3-hydroxyacyl-CoA dehydrogenase (1.1.1.35|1.1.1.211) | (R)-3-hydroxy-(9Z,12Z)-Linoleoyl-CoA + NAD(1-) -> 3-oxo-(9Z,12Z)-Linoleoyl-CoA + H+ + NADH(2-) | peroxisome | 1.1.1.35, 1.1.1.211, 2.3.1.16 | KAH1991138.1 or KAH1991255.1 or KAH1998089.1 or KAH1995846.1 | -
UF00915_X: 3-ketoacyl-CoA thiolase (2.3.1.16) | 3-oxo-(9Z,12Z)-Linoleoyl-CoA + coenzyme A(4-) -> (7Z,10Z)-hexadecadienoyl-CoA + acetyl-CoA(4-) | peroxisome | 2.3.1.16 | KAH1991138.1 or KAH1991255.1 or KAH1998089.1 or KAH1995846.1 | -
UF00622_X: acyl-CoA oxidase (1.3.3.6) | (7Z,10Z)-hexadecadienoyl-CoA + dioxygen -> (2E,7Z,10Z)-hexadecatrienoyl-CoA + hydrogen peroxide + 2 H+ | peroxisome | 1.3.3.6 | KAH1994776.1 | -
UF02039_X: enoyl-CoA hydratase (4.2.1.17|4.2.1.74) | (2E,7Z,10Z)-hexadecatrienoyl-CoA + H2O -> (R)-3-hydroxy-(7Z,10Z)-hexadecadienoyl-CoA | peroxisome | 4.2.1.17, 4.2.1.74, 1.1.1.35, 2.3.1.16 | KAH1991138.1 or KAH1991255.1 or KAH1998089.1 or KAH1995846.1 | -
UF00186_X: 3-hydroxyacyl-CoA dehydrogenase (1.1.1.35|1.1.1.211) | (R)-3-hydroxy-(7Z,10Z)-hexadecadienoyl-CoA + NAD(1-) -> 3-oxo-(7Z,10Z)-hexadecadienoyl-CoA + H+ + NADH(2-) | peroxisome | 1.1.1.35, 1.1.1.211, 2.3.1.16 | KAH1991138.1 or KAH1991255.1 or KAH1998089.1 or KAH1995846.1 | -
UF00920_X: 3-ketoacyl-CoA thiolase (2.3.1.16) | 3-oxo-(7Z,10Z)-hexadecadienoyl-CoA + coenzyme A(4-) -> (5Z,8Z)-tetradecadienoyl-CoA + acetyl-CoA(4-) | peroxisome | 2.3.1.16 | KAH1991138.1 or KAH1991255.1 or KAH1998089.1 or KAH1995846.1 | -
UF00623_X: acyl-CoA oxidase (1.3.3.6) | (5Z,8Z)-tetradecadienoyl-CoA + dioxygen -> (2E,5Z,8Z)-tetradecatrienoyl-CoA + hydrogen peroxide + 2 H+ | peroxisome | 1.3.3.6 | KAH1994776.1 | -
UF02198_X: Delta3-Delta2-enoyl-CoA isomerase (5.3.3.8) | (2E,5Z,8Z)-tetradecatrienoyl-CoA <-> (3E,5Z,8Z)-tetradecatrienoyl-CoA | peroxisome | 5.3.3.8 | KAH1996608.1 | -
UF02199_X: Delta3-Delta2-enoyl-CoA isomerase (5.3.3.8) | (3E,5Z,8Z)-tetradecatrienoyl-CoA <-> (2E,4Z,8Z)-tetradecatrienoyl-CoA | peroxisome | 5.3.3.8 | KAH1996608.1 | -
UF00584_X: 2.4-dienoyl-CoA reductase (NADPH) (1.3.1.34) | (2E,4Z,8Z)-tetradecatrienoyl-CoA + H+ + NADPH(4-) -> (3E,8Z)-tetradecadienoyl-CoA + NADP(3-) | peroxisome | 1.3.1.34 | KAH1996801.1 | -
UF02196_X: Delta3-Delta2-enoyl-CoA isomerase (5.3.3.8) | (3E,8Z)-tetradecadienoyl-CoA <-> (2E,8Z)-tetradecadienoyl-CoA | peroxisome | 5.3.3.8 | KAH1996608.1 | -
UF02042_X: enoyl-CoA hydratase (4.2.1.17|4.2.1.74) | (2E,8Z)-tetradecadienoyl-CoA + H2O -> (R)-3-hydroxy-(8Z)-tetradecenoyl-CoA | peroxisome | 4.2.1.17, 4.2.1.74, 1.1.1.35, 2.3.1.16 | KAH1991138.1 or KAH1991255.1 or KAH1998089.1 or KAH1995846.1 | -
UF00189_X: 3-hydroxyacyl-CoA dehydrogenase (1.1.1.35|1.1.1.211) | (R)-3-hydroxy-(8Z)-tetradecenoyl-CoA + NAD(1-) -> 3-oxo-(8Z)-tetradecenoyl-CoA + H+ + NADH(2-) | peroxisome | 1.1.1.35, 1.1.1.211, 2.3.1.16 | KAH1991138.1 or KAH1991255.1 or KAH1998089.1 or KAH1995846.1 | -
UF00923_X: 3-ketoacyl-CoA thiolase (2.3.1.16) | 3-oxo-(8Z)-tetradecenoyl-CoA + coenzyme A(4-) -> (6Z)-dodecenoyl-CoA + acetyl-CoA(4-) | peroxisome | 2.3.1.16 | KAH1991138.1 or KAH1991255.1 or KAH1998089.1 or KAH1995846.1 | -
UF00624_X: acyl-CoA oxidase (1.3.3.6) | (6Z)-dodecenoyl-CoA + 2 H+ + dioxygen -> (2E,6Z)-dodecadienoyl-CoA + hydrogen peroxide | peroxisome | 1.3.3.6 | KAH1994776.1 | -
UF02041_X: enoyl-CoA hydratase (4.2.1.17|4.2.1.74) | (2E,6Z)-dodecadienoyl-CoA + H2O -> (R)-3-hydroxy-(6Z)-dodecenoyl-CoA | peroxisome | 4.2.1.17, 4.2.1.74, 1.1.1.35, 2.3.1.16 | KAH1991138.1 or KAH1991255.1 or KAH1998089.1 or KAH1995846.1 | -
UF00188_X: 3-hydroxyacyl-CoA dehydrogenase (1.1.1.35|1.1.1.211) | (R)-3-hydroxy-(6Z)-dodecenoyl-CoA + NAD(1-) -> 3-oxo-(6Z)-dodecenoyl-CoA + H+ + NADH(2-) | peroxisome | 1.1.1.35, 1.1.1.211, 2.3.1.16 | KAH1991138.1 or KAH1991255.1 or KAH1998089.1 or KAH1995846.1 | -
UF00922_X: 3-ketoacyl-CoA thiolase (2.3.1.16) | 3-oxo-(6Z)-dodecenoyl-CoA + coenzyme A(4-) -> (4Z)-decenoyl-CoA + acetyl-CoA(4-) | peroxisome | 2.3.1.16 | KAH1991138.1 or KAH1991255.1 or KAH1998089.1 or KAH1995846.1 | -
UF00631_X: acyl-CoA oxidase (1.3.3.6) | (4Z)-decenoyl-CoA + dioxygen -> (2E,4Z)-decadienoyl-CoA + hydrogen peroxide | peroxisome | 1.3.3.6 | KAH1994776.1 | -
UF00587_X: 2.4-dienoyl-CoA reductase (NADPH) (1.3.1.34) | (2E,4Z)-decadienoyl-CoA + H+ + NADPH(4-) -> (3E)-decenoyl-CoA + NADP(3-) | peroxisome | 1.3.1.34 | KAH1996801.1 | -
UF03562_X: Delta3-Delta2-enoyl-CoA isomerase (5.3.3.8) | (3E)-decenoyl-CoA <-> (2E)-decenoyl-CoA | peroxisome | 5.3.3.8 | KAH1996608.1 | -
UF02079_X: enoyl-CoA hydratase (4.2.1.17|4.2.1.74) | (2E)-decenoyl-CoA + H2O -> (R)-3-hydroxy-decanoyl-CoA | peroxisome | 4.2.1.17, 4.2.1.74, 1.1.1.35, 2.3.1.16 | KAH1991138.1 or KAH1991255.1 or KAH1998089.1 or KAH1995846.1 | -
UF00154_X: 3-hydroxyacyl-CoA dehydrogenase (1.1.1.35|1.1.1.211) | (R)-3-hydroxy-decanoyl-CoA + NAD(1-) -> 3-oxo-decanoyl-CoA + H+ + NADH(2-) | peroxisome | 1.1.1.35, 1.1.1.211, 2.3.1.16 | KAH1991138.1 or KAH1991255.1 or KAH1998089.1 or KAH1995846.1 | -
UF00955_X: 3-ketoacyl-CoA thiolase (2.3.1.16) | 3-oxo-decanoyl-CoA + coenzyme A(4-) -> acetyl-CoA(4-) + octanoyl-CoA(4-) | peroxisome | 2.3.1.16 | KAH1991138.1 or KAH1991255.1 or KAH1998089.1 or KAH1995846.1 | -
UF01044_X: Acetyl-CoA:carnitine O-acetyltransferase (2.3.1.7) | acetyl-CoA(4-) + L-carnitine <-> O-acetyl-L-carnitine + coenzyme A(4-) | peroxisome | 2.3.1.7 | KAH1998118.1 | -
UF00950_X: 3-ketoacyl-CoA thiolase (2.3.1.16) | 3-oxo-icosanoyl-CoA(4-) + coenzyme A(4-) -> acetyl-CoA(4-) + stearoyl-CoA(4-) | peroxisome | 2.3.1.16 | KAH1991138.1 or KAH1991255.1 or KAH1998089.1 or KAH1995846.1 | -
UF01073_X: acetyl-CoA:glyoxylate C-acetyltransferase (thioester-hydrolysing. carboxymethyl-forming);L-Malate glyoxylate-lyase (CoA-acetylating) (2.3.3.9) | acetyl-CoA(4-) + glyoxylate + H2O -> coenzyme A(4-) + H+ + (S)-malate | peroxisome | 2.3.3.9 | KAH1996559.1 | -
UF00952_X: 3-ketoacyl-CoA thiolase (2.3.1.16) | 3-oxo-docosanoyl-CoA(4-) + coenzyme A(4-) -> acetyl-CoA(4-) + icosanoyl-CoA(4-) | peroxisome | 2.3.1.16 | KAH1991138.1 or KAH1991255.1 or KAH1998089.1 or KAH1995846.1 | -
UF00640_X: acyl-CoA oxidase (1.3.3.6) | icosanoyl-CoA(4-) + dioxygen -> (2E)-icosenoyl-CoA + hydrogen peroxide | peroxisome | 1.3.3.6 | KAH1994776.1 | -
UF02073_X: enoyl-CoA hydratase (4.2.1.17|4.2.1.74) | (2E)-icosenoyl-CoA + H2O -> (R)-3-hydroxy-icosanoyl-CoA(4-) | peroxisome | 4.2.1.17, 4.2.1.74, 1.1.1.35, 2.3.1.16 | KAH1991138.1 or KAH1991255.1 or KAH1998089.1 or KAH1995846.1 | -
UF00226_X: 3-hydroxyacyl-CoA dehydrogenase (1.1.1.35|1.1.1.211) | (R)-3-hydroxy-icosanoyl-CoA(4-) + NAD(1-) -> 3-oxo-icosanoyl-CoA(4-) + H+ + NADH(2-) | peroxisome | 1.1.1.35, 1.1.1.211, 2.3.1.16 | KAH1991138.1 or KAH1991255.1 or KAH1998089.1 or KAH1995846.1 | -
UF00106_X: (R)-Lactate:NAD+ oxidoreductase (1.1.1.28) | H+ + NADH(2-) + pyruvate -> (R)-lactate + NAD(1-) | peroxisome | 1.1.1.28 | KAH1993775.1 | -
UF00217_X: 3-hydroxyacyl-CoA dehydrogenase (1.1.1.35|1.1.1.211) | (R)-3-hydroxy-hexacosanoyl-CoA + NAD(1-) -> 3-oxo-hexacosanoyl-CoA(4-) + H+ + NADH(2-) | peroxisome | 1.1.1.35, 1.1.1.211, 2.3.1.16 | KAH1991138.1 or KAH1991255.1 or KAH1998089.1 or KAH1995846.1 | -
UF00960_X: 3-ketoacyl-CoA thiolase (2.3.1.16) | 3-oxo-hexacosanoyl-CoA(4-) + coenzyme A(4-) -> acetyl-CoA(4-) + tetracosanoyl-CoA | peroxisome | 2.3.1.16 | KAH1991138.1 or KAH1991255.1 or KAH1998089.1 or KAH1995846.1 | -
UF00642_X: acyl-CoA oxidase (1.3.3.6) | dioxygen + tetracosanoyl-CoA -> (2E)-tetracosenoyl-CoA + hydrogen peroxide | peroxisome | 1.3.3.6 | KAH1994776.1 | -
UF02110_X: enoyl-CoA hydratase (4.2.1.17|4.2.1.74) | (2E)-tetracosenoyl-CoA + H2O -> (R)-3-hydroxy-tetracosanoyl-CoA | peroxisome | 4.2.1.17, 4.2.1.74 | KAH1992181.1 | -
UF00224_X: 3-hydroxyacyl-CoA dehydrogenase (1.1.1.35|1.1.1.211) | (R)-3-hydroxy-tetracosanoyl-CoA + NAD(1-) -> 3-oxo-tetracosanoyl-CoA + H+ + NADH(2-) | peroxisome | 1.1.1.35, 1.1.1.211, 2.3.1.16 | KAH1991138.1 or KAH1991255.1 or KAH1998089.1 or KAH1995846.1 | -
UF00953_X: 3-ketoacyl-CoA thiolase (2.3.1.16) | 3-oxo-tetracosanoyl-CoA + coenzyme A(4-) -> acetyl-CoA(4-) + behenoyl-CoA(4-) | peroxisome | 2.3.1.16 | KAH1991138.1 or KAH1991255.1 or KAH1998089.1 or KAH1995846.1 | -
UF00641_X: acyl-CoA oxidase (1.3.3.6) | behenoyl-CoA(4-) + dioxygen -> (2E)-docosenoyl-CoA + hydrogen peroxide | peroxisome | 1.3.3.6 | KAH1994776.1 | -
UF02109_X: enoyl-CoA hydratase (4.2.1.17|4.2.1.74) | (2E)-docosenoyl-CoA + H2O -> (3S)-3-hydroxy-docosanoyl-CoA(4-) | peroxisome | 4.2.1.17, 4.2.1.74 | KAH1992181.1 | -
UF00223_X: 3-hydroxyacyl-CoA dehydrogenase (1.1.1.35|1.1.1.211) | (3S)-3-hydroxy-docosanoyl-CoA(4-) + NAD(1-) -> 3-oxo-docosanoyl-CoA(4-) + H+ + NADH(2-) | peroxisome | 1.1.1.35, 1.1.1.211, 2.3.1.16 | KAH1991138.1 or KAH1991255.1 or KAH1998089.1 or KAH1995846.1 | -
UF00793_x: NADH:ferricytochrome-b5 oxidoreductase (1.6.2.2) | 2 ferricytochrome b5 + NADH(2-) <-> 2 ferrocytochrome b5 + H+ + NAD(1-) | peroxisome | - | KAH1991341.1 or KAH1989127.1 | -
UF00434_x: acyl-CoA desaturase (1.14.19.1) | (9Z)-oleoyl-CoA + 2 ferrocytochrome b5 + 2 H+ + dioxygen -> (9Z,12Z)-linoleoyl-CoA + 2 ferricytochrome b5 + 2 H2O | peroxisome | - | KAH1997966.1 | -
UF01592_X: acyl-CoA thioesterase (3.1.2.2|3.1.2.20) | (9Z,12Z)-linoleoyl-CoA + H2O -> (9Z,12Z)-linoleate + coenzyme A(4-) + H+ | peroxisome | 3.1.2.2, 3.1.2.20 | KAH1997846.1 | -
UF02325_X: long-chain-fatty-acid:CoA ligase (AMP-forming) (6.2.1.3) | (9Z,12Z)-linoleate + ATP(4-) + coenzyme A(4-) -> (9Z,12Z)-linoleoyl-CoA + AMP(2-) + diphosphate(3-) | peroxisome | 6.2.1.3 | KAH1988354.1 or KAH1997162.1 | -
UF00436_x: acyl-CoA desaturase (1.14.19.1) | (9Z,12Z)-linoleoyl-CoA + 2 ferrocytochrome b5 + 2 H+ + dioxygen -> (9Z,12Z,15Z)-alpha-linolenoyl-CoA + 2 ferricytochrome b5 + 2 H2O | peroxisome | - | KAH1997966.1 | -
UF02330_X: acyl-CoA hydrolase (3.1.2.2|3.1.2.20) | (9Z,12Z,15Z)-alpha-linolenoyl-CoA + H2O -> (9Z,12Z,15Z)-alpha-linolenate + coenzyme A(4-) + 3 H+ | peroxisome | 3.1.2.2, 3.1.2.20 | KAH1997846.1 | -
UF02322_X: long-chain-fatty-acid:CoA ligase (AMP-forming) (6.2.1.3) | (9Z,12Z,15Z)-alpha-linolenate + ATP(4-) + coenzyme A(4-) + 2 H+ -> (9Z,12Z,15Z)-alpha-linolenoyl-CoA + AMP(2-) + diphosphate(3-) | peroxisome | 6.2.1.3 | KAH1988354.1 or KAH1997162.1 | -
UF00616_X: acyl-CoA oxidase (1.3.3.6) | (9Z,12Z,15Z)-alpha-linolenoyl-CoA + dioxygen -> (2E,9Z,12Z,15Z)-alpha-linolenoyl-CoA + hydrogen peroxide | peroxisome | 1.3.3.6 | KAH1994776.1 | -
UF02024_X: enoyl-CoA hydratase (4.2.1.17|4.2.1.74) | (2E,9Z,12Z,15Z)-alpha-linolenoyl-CoA + H2O + 2 H+ -> (R)-3-hydroxy-(9Z,12Z,15Z)-alpha-Linolenoyl-CoA | peroxisome | 4.2.1.17, 4.2.1.74, 1.1.1.35, 2.3.1.16 | KAH1991138.1 or KAH1991255.1 or KAH1998089.1 or KAH1995846.1 | -
UF00173_X: 3-hydroxyacyl-CoA dehydrogenase (1.1.1.35|1.1.1.211) | (R)-3-hydroxy-(9Z,12Z,15Z)-alpha-Linolenoyl-CoA + NAD(1-) -> 3-oxo-(9Z,12Z,15Z)-alpha-Linolenoyl-CoA + H+ + NADH(2-) | peroxisome | 1.1.1.35, 1.1.1.211, 2.3.1.16 | KAH1991138.1 or KAH1991255.1 or KAH1998089.1 or KAH1995846.1 | -
UF00905_X: 3-ketoacyl-CoA thiolase (2.3.1.16) | 3-oxo-(9Z,12Z,15Z)-alpha-Linolenoyl-CoA + coenzyme A(4-) -> (7Z,10Z,13Z)-hexadecatrienoyl-CoA + acetyl-CoA(4-) | peroxisome | 2.3.1.16 | KAH1991138.1 or KAH1991255.1 or KAH1998089.1 or KAH1995846.1 | -
UF00617_X: acyl-CoA oxidase (1.3.3.6) | (7Z,10Z,13Z)-hexadecatrienoyl-CoA + dioxygen -> (2E,7Z,10Z,13Z)-hexadecatetraenoyl-CoA + hydrogen peroxide + 2 H+ | peroxisome | 1.3.3.6 | KAH1994776.1 | -
UF02027_X: enoyl-CoA hydratase (4.2.1.17|4.2.1.74) | (2E,7Z,10Z,13Z)-hexadecatetraenoyl-CoA + H2O -> (R)-3-hydroxy-(7Z,10Z,13Z)-hexadecatrienoyl-CoA | peroxisome | 4.2.1.17, 4.2.1.74, 1.1.1.35, 2.3.1.16 | KAH1991138.1 or KAH1991255.1 or KAH1998089.1 or KAH1995846.1 | -
UF00176_X: 3-hydroxyacyl-CoA dehydrogenase (1.1.1.35|1.1.1.211) | (R)-3-hydroxy-(7Z,10Z,13Z)-hexadecatrienoyl-CoA + NAD(1-) -> 3-oxo-(7Z,10Z,13Z)-hexadecatrienoyl-CoA + H+ + NADH(2-) | peroxisome | 1.1.1.35, 1.1.1.211, 2.3.1.16 | KAH1991138.1 or KAH1991255.1 or KAH1998089.1 or KAH1995846.1 | -
UF00908_X: 3-ketoacyl-CoA thiolase (2.3.1.16) | 3-oxo-(7Z,10Z,13Z)-hexadecatrienoyl-CoA + coenzyme A(4-) -> (5Z,8Z,11Z)-tetradecatrienoyl-CoA + acetyl-CoA(4-) | peroxisome | 2.3.1.16 | KAH1991138.1 or KAH1991255.1 or KAH1998089.1 or KAH1995846.1 | -
UF00618_X: acyl-CoA oxidase (1.3.3.6) | (5Z,8Z,11Z)-tetradecatrienoyl-CoA + dioxygen -> (2E,5Z,8Z,11Z)-tetradecatetraenoyl-CoA + hydrogen peroxide + 2 H+ | peroxisome | 1.3.3.6 | KAH1994776.1 | -
UF02214_X: Delta3-Delta2-enoyl-CoA isomerase (5.3.3.8) | (2E,5Z,8Z,11Z)-tetradecatetraenoyl-CoA <-> (3E,5Z,8Z,11Z)-tetradecatetraenoyl-CoA + H+ | peroxisome | 5.3.3.8 | KAH1996608.1 | -
UF02217_X: Delta3-Delta2-enoyl-CoA isomerase (5.3.3.8) | (3E,5Z,8Z,11Z)-tetradecatetraenoyl-CoA <-> (2E,4Z,8Z,11Z)-tetradecatetraenoyl-CoA | peroxisome | 5.3.3.8 | KAH1996608.1 | -
UF00594_X: 2.4-dienoyl-CoA reductase (NADPH) (1.3.1.34) | (2E,4Z,8Z,11Z)-tetradecatetraenoyl-CoA + H+ + NADPH(4-) -> (3E,8Z,11Z)-tetradecatrienoyl-CoA + NADP(3-) | peroxisome | 1.3.1.34 | KAH1996801.1 | -
UF02218_X: Delta3-Delta2-enoyl-CoA isomerase (5.3.3.8) | (3E,8Z,11Z)-tetradecatrienoyl-CoA <-> (2E,8Z,11Z)-tetradecatrienoyl-CoA | peroxisome | 5.3.3.8 | KAH1996608.1 | -
UF02028_X: enoyl-CoA hydratase (4.2.1.17|4.2.1.74) | (2E,8Z,11Z)-tetradecatrienoyl-CoA + H2O -> (R)-3-hydroxy-(8Z,11Z)-tetradecadienoyl-CoA | peroxisome | 4.2.1.17, 4.2.1.74, 1.1.1.35, 2.3.1.16 | KAH1991138.1 or KAH1991255.1 or KAH1998089.1 or KAH1995846.1 | -
UF00177_X: 3-hydroxyacyl-CoA dehydrogenase (1.1.1.35|1.1.1.211) | (R)-3-hydroxy-(8Z,11Z)-tetradecadienoyl-CoA + H+ + NAD(1-) -> 3-oxo-(8Z,11Z)-tetradecadienoyl-CoA + NADH(2-) | peroxisome | 1.1.1.35, 1.1.1.211, 2.3.1.16 | KAH1991138.1 or KAH1991255.1 or KAH1998089.1 or KAH1995846.1 | -
UF00909_X: 3-ketoacyl-CoA thiolase (2.3.1.16) | 3-oxo-(8Z,11Z)-tetradecadienoyl-CoA + coenzyme A(4-) -> (6Z,9Z)-dodecadienoyl-CoA + acetyl-CoA(4-) + 2 H+ | peroxisome | 2.3.1.16 | KAH1991138.1 or KAH1991255.1 or KAH1998089.1 or KAH1995846.1 | -
UF00625_X: acyl-CoA oxidase (1.3.3.6) | (6Z,9Z)-dodecadienoyl-CoA + 2 H+ + dioxygen -> (2E,6Z,9Z)-dodecatrienoyl-CoA + hydrogen peroxide | peroxisome | 1.3.3.6 | KAH1994776.1 | -
UF02030_X: enoyl-CoA hydratase (4.2.1.17|4.2.1.74) | (2E,6Z,9Z)-dodecatrienoyl-CoA + H2O -> (R)-3-hydroxy-(6Z,9Z)-dodecadienoyl-CoA | peroxisome | 4.2.1.17, 4.2.1.74, 1.1.1.35, 2.3.1.16 | KAH1991138.1 or KAH1991255.1 or KAH1998089.1 or KAH1995846.1 | -
UF00193_X: 3-hydroxyacyl-CoA dehydrogenase (1.1.1.35|1.1.1.211) | (R)-3-hydroxy-(6Z,9Z)-dodecadienoyl-CoA + H+ + NAD(1-) -> 3-oxo-(6Z,9Z)-dodecadienoyl-CoA + NADH(2-) | peroxisome | 1.1.1.35, 1.1.1.211, 2.3.1.16 | KAH1991138.1 or KAH1991255.1 or KAH1998089.1 or KAH1995846.1 | -
UF00911_X: 3-ketoacyl-CoA thiolase (2.3.1.16) | 3-oxo-(6Z,9Z)-dodecadienoyl-CoA + coenzyme A(4-) -> (4Z,7Z)-decadienoyl-CoA + acetyl-CoA(4-) | peroxisome | 2.3.1.16 | KAH1991138.1 or KAH1991255.1 or KAH1998089.1 or KAH1995846.1 | -
UF00619_X: acyl-CoA oxidase (1.3.3.6) | (4Z,7Z)-decadienoyl-CoA + dioxygen -> (2E,4Z,7Z)-decatrienoyl-CoA + hydrogen peroxide + 2 H+ | peroxisome | 1.3.3.6 | KAH1994776.1 | -
UF00588_X: 2.4-dienoyl-CoA reductase (NADPH) (1.3.1.34) | (2E,4Z,7Z)-decatrienoyl-CoA + H+ + NADPH(4-) -> (3E,7Z)-decadienoyl-CoA + NADP(3-) | peroxisome | 1.3.1.34 | KAH1996801.1 | -
UF02188_X: Delta3-Delta2-enoyl-CoA isomerase (5.3.3.8) | (3E,7Z)-decadienoyl-CoA <-> (2E,7Z)-decadienoyl-CoA | peroxisome | 5.3.3.8 | KAH1996608.1 | -
UF02032_X: enoyl-CoA hydratase (4.2.1.17|4.2.1.74) | (2E,7Z)-decadienoyl-CoA + H2O -> (R)-3-hydroxy-(7Z)-decenoyl-CoA | peroxisome | 4.2.1.17, 4.2.1.74, 1.1.1.35, 2.3.1.16 | KAH1991138.1 or KAH1991255.1 or KAH1998089.1 or KAH1995846.1 | -
UF00179_X: 3-hydroxyacyl-CoA dehydrogenase (1.1.1.35|1.1.1.211) | (R)-3-hydroxy-(7Z)-decenoyl-CoA + NAD(1-) -> 3-oxo-(7Z)-decenoyl-CoA + H+ + NADH(2-) | peroxisome | 1.1.1.35, 1.1.1.211, 2.3.1.16 | KAH1991138.1 or KAH1991255.1 or KAH1998089.1 or KAH1995846.1 | -
UF00913_X: 3-ketoacyl-CoA thiolase (2.3.1.16) | 3-oxo-(7Z)-decenoyl-CoA + coenzyme A(4-) -> (5Z)-octenoyl-CoA + acetyl-CoA(4-) + 2 H+ | peroxisome | 2.3.1.16 | KAH1991138.1 or KAH1991255.1 or KAH1998089.1 or KAH1995846.1 | -
UF00620_X: acyl-CoA oxidase (1.3.3.6) | (5Z)-octenoyl-CoA + dioxygen -> (2E,5Z)-octadienoyl-CoA + hydrogen peroxide | peroxisome | 1.3.3.6 | KAH1994776.1 | -
UF02186_X: Delta3-Delta2-enoyl-CoA isomerase (5.3.3.8) | (2E,5Z)-octadienoyl-CoA <-> (3E,5Z)-octadienoyl-CoA | peroxisome | 5.3.3.8 | KAH1996608.1 | -
UF02187_X: Delta3-Delta2-enoyl-CoA isomerase (5.3.3.8) | (3E,5Z)-octadienoyl-CoA <-> (2E,4Z)-octadienoyl-CoA | peroxisome | 5.3.3.8 | KAH1996608.1 | -
UF00592_X: 2.4-dienoyl-CoA reductase (NADPH) (1.3.1.34) | (2E,4Z)-octadienoyl-CoA + H+ + NADPH(4-) -> (3E)-octenoyl-CoA + NADP(3-) | peroxisome | 1.3.1.34 | KAH1996801.1 | -
UF03563_X: Delta3-Delta2-enoyl-CoA isomerase (5.3.3.8) | (3E)-octenoyl-CoA <-> (2E)-octenoyl-CoA | peroxisome | 5.3.3.8 | KAH1996608.1 | -
UF02078_X: enoyl-CoA hydratase (4.2.1.17|4.2.1.74) | (2E)-octenoyl-CoA + H2O + 2 H+ -> (R)-3-hydroxy-octanoyl-CoA | peroxisome | 4.2.1.17, 4.2.1.74, 1.1.1.35, 2.3.1.16 | KAH1991138.1 or KAH1991255.1 or KAH1998089.1 or KAH1995846.1 | -
UF00158_X: 3-hydroxyacyl-CoA dehydrogenase (1.1.1.35|1.1.1.211) | (R)-3-hydroxy-octanoyl-CoA + NAD(1-) -> 3-oxo-octanoyl-CoA + 3 H+ + NADH(2-) | peroxisome | 1.1.1.35, 1.1.1.211, 2.3.1.16 | KAH1991138.1 or KAH1991255.1 or KAH1998089.1 or KAH1995846.1 | -
UF00954_X: 3-ketoacyl-CoA thiolase (2.3.1.16) | 3-oxo-octanoyl-CoA + coenzyme A(4-) -> acetyl-CoA(4-) + hexanoyl-CoA(4-) | peroxisome | 2.3.1.16 | KAH1991138.1 or KAH1991255.1 or KAH1998089.1 or KAH1995846.1 | -
UF01594_X: acyl-CoA hydrolase (3.1.2.2|3.1.2.20) | H2O + hexanoyl-CoA(4-) -> coenzyme A(4-) + H+ + hexanoate | peroxisome | 3.1.2.2, 3.1.2.20 | KAH1997846.1 | -
UF02328_X: long-chain-fatty-acid:CoA ligase (AMP-forming) (6.2.1.3) | (9Z)-oleate + ATP(4-) + coenzyme A(4-) -> (9Z)-oleoyl-CoA + AMP(2-) + H+ + diphosphate(3-) | peroxisome | 6.2.1.3 | KAH1988354.1 or KAH1997162.1 | -
UF01591_X: oleoyl-CoA hydrolase (3.1.2.2|3.1.2.20) | (9Z)-oleoyl-CoA + H2O -> (9Z)-oleate + coenzyme A(4-) | peroxisome | 3.1.2.2, 3.1.2.20 | KAH1997846.1 | -
UF02331_X: long-chain-fatty-acid:CoA ligase (AMP-forming) (6.2.1.3) | ATP(4-) + coenzyme A(4-) + decanoate -> AMP(2-) + decanoyl-CoA + diphosphate(3-) | peroxisome | 6.2.1.3 | KAH1988354.1 or KAH1997162.1 | -
UF01315_x: ATP:adenosine 5'-phosphotransferase (2.7.1.20|2.7.1.74) | adenosine + ATP(4-) <-> ADP(3-) + AMP(2-) + H+ | peroxisome | - | KAH1996909.1 | -
UF00643_X: acyl-CoA oxidase (1.3.3.6) | decanoyl-CoA + dioxygen -> (2E)-decenoyl-CoA + hydrogen peroxide | peroxisome | 1.3.3.6 | KAH1994776.1 | -
UF02335_X: long-chain-fatty-acid:CoA ligase (AMP-forming) (6.2.1.3) | ATP(4-) + coenzyme A(4-) + dodecanoate -> AMP(2-) + dodecanoyl-CoA + diphosphate(3-) | peroxisome | 6.2.1.3 | KAH1988354.1 or KAH1997162.1 | -
UF01582_X: acyl-CoA hydrolase (3.1.2.2|3.1.2.20) | dodecanoyl-CoA + H2O -> coenzyme A(4-) + dodecanoate + H+ | peroxisome | 3.1.2.2, 3.1.2.19, 3.1.2.20 | KAH1997846.1 | -
UF02336_X: long-chain-fatty-acid:CoA ligase (AMP-forming) (6.2.1.3) | ATP(4-) + coenzyme A(4-) + tridecanoate -> AMP(2-) + diphosphate(3-) + tridecanoyl-CoA | peroxisome | 6.2.1.3 | KAH1988354.1 or KAH1997162.1 | -
UF01575_X: acyl-CoA hydrolase (3.1.2.2|3.1.2.20) | H2O + tridecanoyl-CoA -> coenzyme A(4-) + H+ + tridecanoate | peroxisome | 3.1.2.2, 3.1.2.20 | KAH1997846.1 | -
UF02337_X: long-chain-fatty-acid:CoA ligase (AMP-forming) (6.2.1.3) | ATP(4-) + coenzyme A(4-) + tetradecanoate -> AMP(2-) + diphosphate(3-) + myristoyl-CoA(4-) | peroxisome | 6.2.1.3 | KAH1988354.1 or KAH1997162.1 | -
UF01583_X: long-chain fatty-acyl-CoA hydrolase (3.1.2.2|3.1.2.20) | H2O + myristoyl-CoA(4-) -> coenzyme A(4-) + H+ + tetradecanoate | peroxisome | 3.1.2.2, 3.1.2.20 | KAH1997846.1 | -
UF02339_X: long-chain-fatty-acid---CoA ligase (6.2.1.3) | ATP(4-) + coenzyme A(4-) + palmitate -> AMP(2-) + palmitoyl-CoA(4-) + diphosphate(3-) | peroxisome | 6.2.1.3 | KAH1988354.1 or KAH1997162.1 | -
UF01584_X: palmitoyl-CoA hydrolase (3.1.2.2|3.1.2.22) | H2O + palmitoyl-CoA(4-) -> coenzyme A(4-) + H+ + palmitate | peroxisome | 3.1.2.2, 3.1.2.22 | KAH1996127.1 | -
UF02340_X: long-chain-fatty-acid---CoA ligase (6.2.1.3) | (9Z)-hexadecenoate + ATP(4-) + coenzyme A(4-) -> (9Z)-palmitoleoyl-CoA + AMP(2-) + diphosphate(3-) | peroxisome | 6.2.1.3 | KAH1988354.1 or KAH1997162.1 | -
UF01589_X: palmitoyl-CoA hydrolase (3.1.2.2|3.1.2.20) | (9Z)-palmitoleoyl-CoA + H2O -> (9Z)-hexadecenoate + coenzyme A(4-) + H+ | peroxisome | 3.1.2.2, 3.1.2.20 | KAH1997846.1 | -
UF02342_X: long-chain-fatty-acid---CoA ligase (6.2.1.3) | ATP(4-) + coenzyme A(4-) + H+ + stearate -> AMP(2-) + diphosphate(3-) + stearoyl-CoA(4-) | peroxisome | 6.2.1.3 | KAH1988354.1 or KAH1997162.1 | -
UF01585_X: stearoyl-CoA hydrolase (3.1.2.2|3.1.2.20) | H2O + stearoyl-CoA(4-) -> coenzyme A(4-) + 2 H+ + stearate | peroxisome | 3.1.2.2, 3.1.2.20 | KAH1997846.1 | -
UF02344_X: long-chain-fatty-acid---CoA ligase (6.2.1.3) | ATP(4-) + behenate + coenzyme A(4-) -> AMP(2-) + behenoyl-CoA(4-) + diphosphate(3-) | peroxisome | 6.2.1.3 | KAH1988354.1 or KAH1997162.1 | -
UF01546_X: Docosanoyl-CoA + H2O <=> CoA + Docosanoic acid (3.1.2.-) | behenoyl-CoA(4-) + H2O -> behenate + coenzyme A(4-) + H+ | peroxisome | 3.1.2.- | - | -
UF02346_X: long-chain-fatty-acid---CoA ligase (6.2.1.3) | ATP(4-) + coenzyme A(4-) + cerotate -> AMP(2-) + hexacosanoyl-CoA + diphosphate(3-) | peroxisome | 6.2.1.3 | KAH1988354.1 or KAH1997162.1 | -
UF00648_X: acyl-CoA oxidase (1.3.3.6) | hexacosanoyl-CoA + dioxygen -> (2E)-hexacosenoyl-CoA + hydrogen peroxide | peroxisome | 1.3.3.6 | KAH1994776.1 | -
UF02065_X: enoyl-CoA hydratase (4.2.1.17|4.2.1.74) | (2E)-hexacosenoyl-CoA + H2O -> (R)-3-hydroxy-hexacosanoyl-CoA | peroxisome | 4.2.1.17, 4.2.1.74, 1.1.1.35, 2.3.1.16 | KAH1991138.1 or KAH1991255.1 or KAH1998089.1 or KAH1995846.1 | -
UF02348_X: long-chain-fatty-acid---CoA ligase (6.2.1.3) | ATP(4-) + coenzyme A(4-) + octanoate -> AMP(2-) + octanoyl-CoA(4-) + diphosphate(3-) | peroxisome | 6.2.1.3 | KAH1988354.1 or KAH1997162.1 | -
UF01586_X: acyl-CoA hydrolase (3.1.2.2|3.1.2.20) | H2O + octanoyl-CoA(4-) -> coenzyme A(4-) + H+ + octanoate | peroxisome | 3.1.2.2, 3.1.2.20 | KAH1997846.1 | -
UF01817_x: CoA nucleotidohydrolase (3.6.1.-) | coenzyme A(4-) + H2O -> 2 H+ + D-pantetheine 4'-phosphate(2-) + adenosine 3',5'-bismonophosphate(4-) | peroxisome | - | - | -
UF01475_x: ATP:pantetheine-4'-phosphate adenylyltransferase (2.7.7.3) | ATP(4-) + H+ + D-pantetheine 4'-phosphate(2-) -> 3'-dephospho-CoA(2-) + diphosphate(3-) | peroxisome | - | KAH1994336.1 | -
UF01321_x: ATP:dephospho-CoA 3'-phosphotransferase (2.7.1.24) | ATP(4-) + 3'-dephospho-CoA(2-) -> ADP(3-) + coenzyme A(4-) + H+ | peroxisome | - | KAH1997700.1 | -
UF02268_x: Acetate:CoA ligase (AMP-forming) (6.2.1.1) | acetate + ATP(4-) + coenzyme A(4-) -> acetyl-CoA(4-) + AMP(2-) + diphosphate(3-) | peroxisome | - | KAH1995836.1 | -
UF02315_X: long-chain-fatty-acid:CoA ligase (AMP-forming) (6.2.1.3) | (3Z)-octenoate + ATP(4-) + coenzyme A(4-) -> (3Z)-octenoyl-CoA + AMP(2-) + diphosphate(3-) | peroxisome | 6.2.1.3 | KAH1988354.1 or KAH1997162.1 | -
UF02212_X: Delta3-Delta2-enoyl-CoA isomerase (5.3.3.8) | (3Z)-octenoyl-CoA <-> (2E)-octenoyl-CoA | peroxisome | 5.3.3.8 | KAH1996608.1 | -
UF02343_X: long-chain-fatty-acid---CoA ligase (6.2.1.3) | arachidate + ATP(4-) + coenzyme A(4-) -> AMP(2-) + icosanoyl-CoA(4-) + diphosphate(3-) | peroxisome | 6.2.1.3 | KAH1988354.1 or KAH1997162.1 | -
UF02345_X: long-chain-fatty-acid---CoA ligase (6.2.1.3) | ATP(4-) + coenzyme A(4-) + lignocerate -> AMP(2-) + diphosphate(3-) + tetracosanoyl-CoA | peroxisome | 6.2.1.3 | KAH1988354.1 or KAH1997162.1 | -
UF01665_x: adenosine-3'.5'-bisphosphate 3'-phosphohydrolase (3.1.3.7) | H2O + adenosine 3',5'-bismonophosphate(4-) -> AMP(2-) + phosphate | peroxisome | - | KAH1989319.1 or KAH1997436.1 | -
UF00656_X: acyl-CoA oxidase (1.3.3.6) | dioxygen + octanoyl-CoA(4-) -> (2E)-octenoyl-CoA + hydrogen peroxide | peroxisome | 1.3.3.6 | KAH1994776.1 | -
UF00435_x: acyl-CoA desaturase (1.14.19.1) | 2 ferrocytochrome b5 + 2 H+ + dioxygen + stearoyl-CoA(4-) -> (9Z)-oleoyl-CoA + 2 ferricytochrome b5 + 2 H2O | peroxisome | - | KAH1997966.1 | -